Cell cycle - Caulobacter - Sulfitobacter sp. LC.270.F.C4
KEGG pathway slcz04112
Organism: Sulfitobacter sp. LC.270.F.C4 (Prokaryotes > Bacteria > Alphaproteobacteria > Sulfitobacter)
Projected from a reference pathway through KEGG orthologs, so not all of it need apply to this organism.
Only part of this genome's gene assignments is listed here.
Class: Cellular Processes > Cell growth and death

## Genes
- ftsA (R1T45_11345): cell division protein FtsA [K03590]
